Reactions with no subsystem in Acinetobacter baumannii ABNIH18
Subsystem of AGORA2 Acinetobacter baumannii ABNIH18, a genome-scale metabolic model of Acinetobacter baumannii ABNIH18, version 2.01. It holds 19 reactions and 7 genes.

1. ATP synthase (four protons for one ATP), periplasmatic
   ADP [cytosol] + 4 H+ [periplasm] + phosphate [cytosol] -> ATP [cytosol] + H2O [cytosol] + 3 H+ [cytosol]

2. cytochrome oxidase bd (ubiquinol-8: 2 protons), periplasmatic
   2 H+ [cytosol] + 0.5 O2 [cytosol] + Ubiquinol-8 [cytosol] -> H2O [cytosol] + 2 H+ [periplasm] + Ubiquinone-8 [cytosol]

3. FMNH2-dependent monooxygenase, EC 1.14.14.5
   Reduced FMN + Isethionic acid + O2 -> FMN + glycolaldehyde + H2O + H+ + Sulfite  (cytosol)
   Genes: ABNIH18_RS31310
   MetaNetX MNXR82815

4. FMNH2-dependent monooxygenase (methanesulfonate), EC 1.14.14.34, 1.14.14.5, 1.14.14.
   Reduced FMN + methanesulfonate + O2 -> formaldehyde + FMN + H2O + H+ + Sulfite  (cytosol)
   Genes: ABNIH18_RS31310
   MetaNetX MNXR82816

5. FMNH2-dependent monooxygenase (ethanesulfonate)
   ethanesulfonate + Reduced FMN + O2 -> Acetaldehyde + FMN + H2O + H+ + Sulfite  (cytosol)
   Genes: ABNIH18_RS31310
   MetaNetX MNXR82817

6. FMNH2-dependent monooxygenase (butanesulfonate), EC 1.14.14.5
   butanesulfonate + Reduced FMN + O2 -> Butanal + FMN + H2O + H+ + Sulfite  (cytosol)
   Genes: ABNIH18_RS31310
   MetaNetX MNXR82818

7. FMN-dependent monooxygenase (hexanesulfonate)
   Reduced FMN + hexanesulfonate + O2 -> FMN + H2O + H+ + hexanal + Sulfite  (cytosol)
   Genes: ABNIH18_RS31310
   MetaNetX MNXR94327

8. FMNH2-dependent monooxygenase (sulfoacetate)
   Reduced FMN + O2 + sulfoacetate -> FMN + glyoxylate + H2O + H+ + Sulfite  (cytosol)
   Genes: ABNIH18_RS31310
   MetaNetX MNXR82820

9. ferredoxin oxidoreductase, EC 1.18.1.2
   Reduced ferredoxin + NADP+ <-> Oxidized ferredoxin + H+ + NADPH  (cytosol)
   Genes: ABNIH18_RS21010 or ABNIH18_RS27305
   MetaNetX MNXR2293

10. hydrogenase (ubiquinone-8: 2 protons), periplasmatic
   Hydrogen [cytosol] + 2 H+ [cytosol] + Ubiquinone-8 [cytosol] -> 2 H+ [periplasm] + Ubiquinol-8 [cytosol]

11. NADH dehydrogenase (ubiquinone-8 ), EC 1.6.5.3
   H+ + NADH + Ubiquinone-8 -> NAD+ + Ubiquinol-8  (cytosol)
   Genes: ABNIH18_RS27100 or ABNIH18_RS25065
   MetaNetX MNXR83430

12. NADH dehydrogenase (ubiquinone-8 & 3.5 protons), periplasmatic
   4.5 H+ [cytosol] + NADH [cytosol] + Ubiquinone-8 [cytosol] -> 3.5 H+ [periplasm] + NAD+ [cytosol] + Ubiquinol-8 [cytosol]

13. NADH dehydrogenase (demethylmenaquinone-8 & 0 protons), EC 1.6.5.3
   2-Demethylmenaquinone 8 + H+ + NADH -> 2-Demethylmenaquinol 8 + NAD+  (cytosol)
   Genes: ABNIH18_RS25065 or ABNIH18_RS27100
   MetaNetX MNXR26765

14. nitrite Reductase (NADH), EC 1.7.1.15
   5 H+ + 3 NADH + Nitrite -> 2 H2O + 3 NAD+ + Ammonium  (cytosol)
   Genes: 1094482.3.1774_49.peg or 1094482.3.1775_49.peg
   MetaNetX MNXR83471

15. Nitrite reductase (NADP), EC 1.7.1.4
   5 H+ + 3 NADPH + Nitrite -> 2 H2O + 3 NADP+ + Ammonium  (cytosol)
   Genes: 1094482.3.1774_49.peg or 1094482.3.1775_49.peg
   MetaNetX MNXR83472

16. Cytochrome oxidase, proton pump (Menaquinol), periplasmatic
   4 H+ [cytosol] + Menaquinol 8 [cytosol] + 0.5 O2 [cytosol] -> H2O [cytosol] + 4 H+ [periplasm] + Menaquinone 8 [cytosol]

17. NADH dehydrogenase (menaquinone-8 & 0 protons), EC 1.6.5.3
   H+ + Menaquinone 8 + NADH -> Menaquinol 8 + NAD+  (cytosol)
   Genes: ABNIH18_RS27100 or ABNIH18_RS25065
   MetaNetX MNXR83428

18. cytochrome oxidase bd (menaquinol-8: 2 protons), periplasmatic
   2 H+ [cytosol] + Menaquinol 8 [cytosol] + 0.5 O2 [cytosol] -> H2O [cytosol] + 2 H+ [periplasm] + Menaquinone 8 [cytosol]

19. bio1
   0.0030965 10-Formyltetrahydrofolate + 0.0030965 2-Demethylmenaquinone 8 + 0.0030965 5-Methyltetrahydrofolate + 0.0030965 acyl carrier protein + 0.025011 Peptidoglycan polymer (n subunits) + 0.0030965 Adenosylcobalamin + 0.42793 L-alanine + 0.0030965 S-Adenosyl-L-methionine + 0.2467 L-arginine + 0.20083 L-asparagine + 0.20083 L-aspartate + 40.1102 ATP + 0.0030965 calcium(2+) + 0.0030965 Chloride + 0.010648 cardiolipin (tetraoctadecanoyl, n-C18:0) + 0.010648 cardiolipin (14-methyl-hexadecanoyl, anteiso-C17) + 0.010648 cardiolipin (15-methyl-hexadecanoyl, iso-C17) + 0.0030965 CoA + 0.0030965 Co2+ + 0.025011 core oligosaccharide lipid A + 0.084104 CTP + 0.0030965 Cu2+ + 0.076147 L-cysteine + 0.019515 dATP + 0.01253 dCTP + 0.01253 dGTP + DNA replication + 0.02504 dTDP-L-rhamnose + 0.019515 dTTP + 0.0030965 FAD + 0.0030965 Fe2+ + 0.0030965 Fe3+ + 0.21909 L-glutamine + 0.21909 L-glutamate + 0.50987 Glycine + 0.0030965 Reduced glutathione + 0.13541 GTP + 35.5403 H2O + 0.079264 L-histidine + 0.2418 L-isoleucine + 0.0030965 potassium + 0.02504 KDO(2)-lipid IV(A) with laurate + 0.37539 L-leucine + 0.28544 L-lysine + 0.1278 L-methionine + 0.0030965 magnesium + 0.0030965 Mn2+ + 0.0030965 Menaquinone 8 + 0.0030965 NAD+ + 0.0030965 NADP+ + 0.010648 phosphatidylethanolamine (dioctadecanoyl, n-C18:0) + 0.010648 Phosphatidylethanolamine (14-methyl-hexadecanoyl, anteiso-C17) + 0.010648 Phosphatidylethanolamine (15-methyl-hexadecanoyl, iso-C17) + 0.010648 Phosphatidylglycerol (dioctadecanoyl, n-C18:0) + 0.010648 Phosphatidylglycerol (14-methyl-hexadecanoyl, anteiso-C17) + 0.010648 Phosphatidylglycerol (15-methyl-hexadecanoyl, iso-C17) + 0.15452 L-phenylalanine + 0.0030965 Protoheme + 0.18435 L-proline + Protein biosynthesis + 0.0030965 Putrescine + 0.0030965 Pyridoxal 5-phosphate + 0.0030965 Ubiquinone-8 + 0.0030965 Riboflavin + RNA transcription + 0.17946 L-serine + 0.0030965 Siroheme + 0.0030965 sulfate + 0.0030965 Spermidine + 0.0030965 5,6,7,8-Tetrahydrofolate + 0.0030965 Thiamine diphosphate + 0.21107 L-threonine + 0.047202 L-tryptophan + 0.12068 L-tyrosine + 0.025011 Undecaprenyl diphosphate + 0.090832 UTP + 0.35223 L-valine + 0.0030965 Zinc -> 0.025011 Peptidoglycan polymer (n-1 subunits) + 40 ADP + 0.0030965 apoprotein + Produced biomass + 0.0030965 Cobinamide + 0.0030965 5,6-Dimethylbenzimidazole + 40 H+ + 39.9969 phosphate + 0.48461 Diphosphate  (cytosol)

Genes: ABNIH18_RS31310, ABNIH18_RS21010, ABNIH18_RS27305, ABNIH18_RS27100, ABNIH18_RS25065, 1094482.3.1774_49.peg, 1094482.3.1775_49.peg